AGORA2 Staphylococcus aureus M1374: Purine synthesis
Organism: Staphylococcus aureus M1374
11 reactions and 12 genes.

- N6-(1,2-Dicarboxyethyl)-AMP <=> AMP + Fumarate in the cytosol. adenylsuccinate lyase (EC 4.3.2.2), encoded by WWO_RS13455. Rhea 16856; KEGG R01083; MetaNetX MNXR95493.
- (S)-2-[5-Amino-1-(5-phospho-D-ribosyl)imidazole-4-carboxamido]succinate <=> 5-Amino-1-(5-Phospho-D-ribosyl)imidazole-4-carboxamide + Fumarate in the cytosol. adenylosuccinate lyase (EC 4.3.2.2), encoded by WWO_RS13455. MetaNetX MNXR95494.
- 10-Formyltetrahydrofolate + 5-Amino-1-(5-Phospho-D-ribosyl)imidazole-4-carboxamide <=> 5-Formamido-1-(5-phospho-D-ribosyl)imidazole-4-carboxamide + 5,6,7,8-Tetrahydrofolate in the cytosol. Phosphoribosylaminoimidazolecarboxamide Formyltransferase (EC 2.1.2.3), encoded by 1169275.3.940_12.peg. Rhea 22195; KEGG R04560; MetaNetX MNXR95639.
- H2O + IMP <=> 5-Formamido-1-(5-phospho-D-ribosyl)imidazole-4-carboxamide in the cytosol. IMP Cyclohydrolase (EC 2.1.2.3, 3.5.4.10), encoded by 1169275.3.940_12.peg. Rhea 18448; KEGG R01127; MetaNetX MNXR100783.
- L-glutamine + H2O + 5-Phospho-alpha-D-ribose 1-diphosphate => L-glutamate + Diphosphate + 5-Phospho-beta-D-ribosylamine in the cytosol. Glutamine Phosphoribosyldiphosphate Amidotransferase (EC 2.4.2.14), encoded by 1169275.3.937.peg. Rhea 14908; KEGG R01072; MetaNetX MNXR100287.
- ATP + Glycine + 5-Phospho-beta-D-ribosylamine => ADP + N1-(5-Phospho-D-ribosyl)glycinamide + H+ + phosphate in the cytosol. phosphoribosylglycinamide synthetase (EC 6.3.4.13), encoded by 1169275.3.941.peg. MetaNetX MNXR69784.
- 10-Formyltetrahydrofolate + N1-(5-Phospho-D-ribosyl)glycinamide => N2-Formyl-N1-(5-phospho-D-ribosyl)glycinamide + H+ + 5,6,7,8-Tetrahydrofolate in the cytosol. phosphoribosylglycinamide formyltransferase, irreversible (EC 2.1.2.2), encoded by 1169275.3.939_3.peg. MetaNetX MNXR2551.
- ATP + N2-Formyl-N1-(5-phospho-D-ribosyl)glycinamide + L-glutamine + H2O => ADP + 2-(Formamido)-N1-(5-phospho-D-ribosyl)acetamidine + L-glutamate + H+ + phosphate in the cytosol. Phosphoribosylformylglycinamidine Synthase (EC 6.3.5.3), encoded by 1169275.3.934_7.peg or 1169275.3.935_6.peg or 1169275.3.936_5.peg. MetaNetX MNXR103165.
- ATP + 2-(Formamido)-N1-(5-phospho-D-ribosyl)acetamidine => ADP + 5-amino-1-(5-phospho-D-ribosyl)imidazole + 2 H+ + phosphate in the cytosol. phosphoribosylaminoimidazole synthase (EC 6.3.3.1), encoded by 1169275.3.938_8.peg. MetaNetX MNXR103157.
- 5-amino-1-(5-phospho-D-ribosyl)imidazole + ATP + Bicarbonate => 5-amino-1-(5-phospho-D-ribosyl)imidazole-4-carboxylate + ADP + H+ + phosphate in the cytosol. Phosphoribosylaminoimidazole carboxylase (EC 4.1.1.21), encoded by 1169275.3.931_22.peg or 1169275.3.932_15.peg. MetaNetX MNXR79878.
- 5-amino-1-(5-phospho-D-ribosyl)imidazole-4-carboxylate + L-aspartate + ATP => (S)-2-[5-Amino-1-(5-phospho-D-ribosyl)imidazole-4-carboxamido]succinate + ADP + H+ + phosphate in the cytosol. phosphoribosylaminoimidazolesuccinocarboxamide synthase (EC 6.3.2.6), encoded by 1169275.3.933_10.peg. MetaNetX MNXR103158.

Genes: WWO_RS13455, 1169275.3.940_12.peg, 1169275.3.931_22.peg, 1169275.3.932_15.peg, 1169275.3.939_3.peg, 1169275.3.937.peg, 1169275.3.941.peg, 1169275.3.938_8.peg, 1169275.3.933_10.peg, 1169275.3.934_7.peg, 1169275.3.935_6.peg, 1169275.3.936_5.peg